A KEGG organism pathway
Organism: Enterococcus faecalis Symbioflor 1 (Prokaryotes > Bacteria > Bacilli > Enterococcus)
Projected from a reference pathway through KEGG orthologs, so not all of it need apply to this organism.

[Reactions]
* Chloroacetic acid => Glycolate. Chloroacetic acid + H2O <=> Glycolate + Hydrochloric acid (R05287, EC 3.8.1.2). Catalysed by 2-haloacid dehalogenase: EFS1_0651.
* 4-Chlorocatechol => 5-Chloro-2-hydroxymuconic semialdehyde. 4-Chlorocatechol + Oxygen <=> 5-Chloro-2-hydroxymuconic semialdehyde (R05406, EC 1.13.11.2). Catalysed by catechol 2,3-dioxygenase: EFS1_0502, EFS1_2068.

Name of this pathway: Chlorocyclohexane and chlorobenzene degradation - Enterococcus faecalis Symbioflor 1
KEGG pathway efs00361
Class: Metabolism > Xenobiotics biodegradation and metabolism
